One subsystem of Clostridium asparagiforme DSM 15981 (cgj-tang/MAMBO_MCMC_run), a genome-scale metabolic model of [Clostridium] asparagiforme DSM 15981: 7 reactions and 15 genes.
The model file names no subsystems; reactions are grouped by the subsystem or pathway that their identifiers have in BiGG, VMH, KEGG or MetaCyc, so a group may be only a fragment of its pathway.

1. aconitase, EC 4.2.1.3
   Citrate <=> Isocitrate  (cytosol)
   Genes: 518636.5.peg.1041 or 518636.5.peg.1054 or 518636.5.peg.1055

2. aconitase (half-reaction B, Isocitrate hydro-lyase), EC 4.2.1.3
   cis-Aconitate + H2O <=> Isocitrate  (cytosol)
   Genes: 0000000.0.peg.1041 or (0000000.0.peg.1054 and 0000000.0.peg.1055)

3. isocitrate dehydrogenase (NADP), EC 1.1.1.42
   Isocitrate + NADP+ => 2-Oxoglutarate + CO2 + NADPH  (cytosol)
   Genes: 518636.5.peg.2197

4. aconitase (half-reaction A, Citrate hydro-lyase), EC 4.2.1.3
   Citrate <=> cis-Aconitate + H2O  (cytosol)
   Genes: 0000000.0.peg.1041 or (0000000.0.peg.1054 and 0000000.0.peg.1055)

5. Citrate lyase, EC 4.1.3.6
   Citrate => acetate + Oxaloacetate  (cytosol)
   Genes: (0000000.0.peg.4048 and 0000000.0.peg.4049 and 0000000.0.peg.4050) or (0000000.0.peg.4347 and 0000000.0.peg.4348 and 0000000.0.peg.4349)

6. phosphoenolpyruvate carboxykinase, EC 4.1.1.49
   ATP + Oxaloacetate <=> ADP + CO2 + Phosphoenolpyruvate  (cytosol)
   Genes: 518636.5.peg.4771

7. fumarase, EC 4.2.1.2
   Fumarate + H2O <=> (S)-malate(2-)  (cytosol)
   Genes: 518636.5.peg.1010

Subsystem: Citric Acid Cycle